One subsystem of bin13.mdl (vicru93/Community-scale-metabolic-modelling-in-AD), a genome-scale metabolic model of an organism or community that the file does not name: 5 reactions and 8 genes.
The model file names no subsystems; reactions are grouped by the subsystem or pathway that their identifiers have in BiGG, VMH, KEGG or MetaCyc, so a group may be only a fragment of its pathway.

1. Amylomaltase (maltotriose), EC 2.4.1.25, 3.2.1.20, 4.2.1.131, 2.4.1.8
   Maltose + Amylotriose ⇌ D-Glucose + Maltotetraose  (cytosol)
   Genes: bin13_SPAdes_re-assembly_contigs.fa_assembly.RAST.CDS.1734 and bin13_SPAdes_re-assembly_contigs.fa_assembly.RAST.CDS.1734_mRNA

2. Amylomaltase (maltotetraose), EC 2.4.1.25, 3.2.1.20, 4.2.1.131, 2.4.1.8
   Maltose + Maltotetraose ⇌ D-Glucose + Maltopentaose  (cytosol)
   Genes: bin13_SPAdes_re-assembly_contigs.fa_assembly.RAST.CDS.1734 and bin13_SPAdes_re-assembly_contigs.fa_assembly.RAST.CDS.1734_mRNA

3. Amylomaltase (maltopentaose), EC 2.4.1.25, 3.2.1.20, 4.2.1.131, 2.4.1.8
   Maltose + Maltopentaose ⇌ D-Glucose + Maltohexaose  (cytosol)
   Genes: bin13_SPAdes_re-assembly_contigs.fa_assembly.RAST.CDS.1734 and bin13_SPAdes_re-assembly_contigs.fa_assembly.RAST.CDS.1734_mRNA

4. cellobiose:phosphate alpha-D-glucosyltransferase, EC 2.4.1.20
   Phosphate + CELB ⇌ D-Glucose + Glucose-1-phosphate  (cytosol)
   Genes: bin13_SPAdes_re-assembly_contigs.fa_assembly.RAST.CDS.722_mRNA and bin13_SPAdes_re-assembly_contigs.fa_assembly.RAST.CDS.722

5. ATP:alpha-D-glucose-1-phosphate adenylyltransferase, EC 2.7.7.27
   ATP + Glucose-1-phosphate → PPi + ADPglucose  (cytosol)
   Genes: bin13_SPAdes_re-assembly_contigs.fa_assembly.RAST.CDS.1678 and bin13_SPAdes_re-assembly_contigs.fa_assembly.RAST.CDS.1679_mRNA and bin13_SPAdes_re-assembly_contigs.fa_assembly.RAST.CDS.1678_mRNA and bin13_SPAdes_re-assembly_contigs.fa_assembly.RAST.CDS.1679

Genes: bin13_SPAdes_re-assembly_contigs.fa_assembly.RAST.CDS.1734, bin13_SPAdes_re-assembly_contigs.fa_assembly.RAST.CDS.1734_mRNA, bin13_SPAdes_re-assembly_contigs.fa_assembly.RAST.CDS.1678, bin13_SPAdes_re-assembly_contigs.fa_assembly.RAST.CDS.1679_mRNA, bin13_SPAdes_re-assembly_contigs.fa_assembly.RAST.CDS.1678_mRNA, bin13_SPAdes_re-assembly_contigs.fa_assembly.RAST.CDS.1679, bin13_SPAdes_re-assembly_contigs.fa_assembly.RAST.CDS.722_mRNA, bin13_SPAdes_re-assembly_contigs.fa_assembly.RAST.CDS.722

Subsystem: Starch and sucrose metabolism